KBase model GCF_000191145.1: genome-scale metabolic model of Acinetobacter pittii PHEA-2

The model has 1306 reactions, 1166 metabolites and 924 genes. Metabolites by compartment: cytosol 1043, extracellular space 123.
The model file names no subsystems; reactions are grouped by the subsystem or pathway that their identifiers have in BiGG, VMH, KEGG or MetaCyc, so a group may be only a fragment of its pathway.

Subsystems (reactions, genes):
- Reactions with no subsystem: 221, 204
- Exchange and demand reactions: 125, 0
- Glycerophospholipid metabolism: 105, 20
- Transport: 83, 77
- Purine metabolism: 57, 48
- Transport, Inner Membrane: 42, 41
- Pyrimidine metabolism: 33, 33
- Fatty acid biosynthesis: 28, 25
- Arginine and proline metabolism: 27, 29
- Glycine, serine and threonine metabolism: 25, 30
- Porphyrin and chlorophyll metabolism: 21, 15
- Phenylalanine, tyrosine and tryptophan biosynthesis: 21, 20
- Glycolysis / Gluconeogenesis: 19, 28
- Fatty acid elongation: 18, 17
- Lipopolysaccharide biosynthesis: 18, 11
- Nicotinate and nicotinamide metabolism: 16, 15
- Glyoxylate and dicarboxylate metabolism: 16, 27
- Folate biosynthesis: 15, 12
- Cysteine and methionine metabolism: 15, 17
- Histidine metabolism: 15, 20
- Alanine, aspartate and glutamate metabolism: 15, 20
- Ubiquinone and other terpenoid-quinone biosynthesis: 15, 14
- Inorganic Ion Transport and Metabolism: 14, 20
- Valine, leucine and isoleucine degradation: 13, 23
- Oxidative Phosphorylation: 12, 24
- Terpenoid backbone biosynthesis: 12, 7
- Propanoate metabolism: 12, 11
- Pyruvate metabolism: 11, 10
- Citrate cycle (TCA cycle): 11, 14
- Pantothenate and CoA biosynthesis: 11, 7
- Pentose phosphate pathway: 11, 12
- Lipopolysaccharide Biosynthesis / Recycling: 10, 0
- Benzoate degradation: 9, 14
- Vitamin B6 metabolism: 9, 7
- Riboflavin metabolism: 9, 6
- Lysine biosynthesis: 9, 7
- Valine, leucine and isoleucine biosynthesis: 8, 6
- Amino sugar and nucleotide sugar metabolism: 8, 6
- Peptidoglycan biosynthesis: 7, 4
- Thiamine metabolism: 7, 6
- One carbon pool by folate: 7, 5
- Fatty Acid Degradation: 7, 19
- beta-Alanine metabolism: 6, 18
- Glutathione metabolism: 5, 10
- Transport, extracellular: 5, 4
- Nitrogen metabolism: 5, 6
- Ascorbate and aldarate metabolism: 5, 4
- Phenylalanine metabolism: 5, 11
- Sulfur metabolism: 5, 5
- Streptomycin biosynthesis: 5, 1
- Cofactor and Prosthetic Group Biosynthesis: 4, 6
- Naphthalene degradation: 4, 3
- Butanoate metabolism: 4, 8
- Tryptophan metabolism: 3, 3
- Taurine and hypotaurine metabolism: 3, 3
- Transport, Vacuolar: 3, 6
- Fructose and mannose metabolism: 3, 4
- Pentose and glucuronate interconversions: 3, 3
- Lysine degradation: 3, 12
- Citric Acid Cycle: 3, 5
- D-Glutamine and D-glutamate metabolism: 3, 3
- Biotin metabolism: 3, 3
- Glycerolipid metabolism: 3, 11
- Cysteine Metabolism: 2, 4
- glycerol-3-phosphate to cytochrome bo oxidase electron transfer: 2, 1
- Alternate Carbon Metabolism: 2, 3
- Inositol phosphate metabolism: 2, 1
- Methane metabolism: 2, 2
- Phosphonate and phosphinate metabolism: 2, 2
- catechol degradation to beta-ketoadipate: 2, 2
- Carbon fixation in photosynthetic organisms: 2, 4
- Tyrosine metabolism: 2, 2
- Galactose metabolism: 2, 2
- superpathway of chorismate metabolism: 2, 1
- adenosylcobalamin biosynthesis II (aerobic): 2, 1
- D-Alanine metabolism: 2, 3
- aerobic respiration I (cytochrome c): 2, 6
- Synthesis and degradation of ketone bodies: 2, 5
- long-chain fatty acid activation: 2, 5
- Valine, leucine, and isoleucine metabolism: 2, 8
- Lipid A-core biosynthesis (E. coli K-12): 2, 0
- Biosynthesis of siderophore group nonribosomal peptides: 1, 1
- superpathway of (Kdo)2-lipid A biosynthesis: 1, 1
- (aminomethyl)phosphonate degradation: 1, 1
- Polycyclic aromatic hydrocarbon degradation: 1, 2
- Purine and Pyrimidine Biosynthesis: 1, 1
- Cyanoamino acid metabolism: 1, 1
- Butirosin and neomycin biosynthesis: 1, 1
- superpathway of phospholipid biosynthesis I (bacteria): 1, 1
- Peptidoglycan Metabolism: 1, 1
- superoxide radicals degradation: 1, 2
- TCA cycle VII (acetate-producers): 1, 1
- Starch and sucrose metabolism: 1, 1
- Dioxin degradation: 1, 2
- Oxidoreduction of electron transfer metabolites: 1, 13
- rubber biosynthesis: 1, 1
- Alanine and Aspartate Metabolism: 1, 2
- Lipids: 1, 1
- ATP biosynthesis: 1, 6
- superpathway of methylglyoxal degradation: 1, 1
- acetoin degradation: 1, 4
- L-methionine salvage from L-homocysteine: 1, 1
- pyruvate fermentation to hexanol (engineered): 1, 1
- L-valine degradation I: 1, 1
- Carbon fixation pathways in prokaryotes: 1, 4
- superpathway of cytosolic glycolysis (plants), pyruvate dehydrogenase and TCA cycle: 1, 3
- Channel-type facilitator: 1, 2
- Carbohydrates and related molecules: 1, 1
- trehalose biosynthesis I: 1, 1
- Nucleotide Metabolism: 1, 1
- Aminobenzoate degradation: 1, 1
- superpathway of histidine, purine, and pyrimidine biosynthesis: 1, 1
- Transport, Outer Membrane Porin: 1, 2
- Respiration: 1, 1
- pyruvate fermentation to ethanol II: 1, 1
- superpathway of purine nucleotides de novo biosynthesis II: 1, 1
- Fatty acid activation: 1, 5
- Fatty acid synthesis: 1, 0
- L-lysine biosynthesis I: 1, 0
- Threonine and Lysine Metabolism: 1, 0
- Teichoic acid biosynthesis: 1, 0

Biomass reaction GramNegativeBiomass auto biomass: 35.5403 H2O + 40.1102 ATP + 0.00309647 NAD + 0.00309647 NADP + 0.00309647 CoA + 0.00309647 FAD + 0.00309647 Pyridoxal phosphate + 0.00309647 S-Adenosyl-L-methionine + 0.219088 L-Glutamate + 0.00309647 Heme + 0.00309647 Mn2+ + 0.50987 Glycine + 0.00309647 Zn2+ + 0.427934 L-Alanine + 0.135407 GTP + 0.285438 L-Lysine + 0.200831 L-Aspartate + 0.00309647 GSH + 0.00309647 Sulfate + 0.246697 L-Arginine + 0.0841036 CTP + 0.219088 L-Glutamine + 0.179456 L-Serine + 0.00309647 TPP + 0.00309647 Cu2+ + 0.127801 L-Methionine + 0.0908319 UTP + 0.00309647 Ca2+ + 0.0472019 L-Tryptophan + 0.154519 L-Phenylalanine + 0.120677 L-Tyrosine + 0.0761465 L-Cysteine + 0.00309647 Tetrahydrofolate + 0.00309647 Cl- + 0.375389 L-Leucine + 0.0196116 dATP + 0.00309647 Putrescine + 0.0792636 L-Histidine + 0.184355 L-Proline + 0.200831 L-Asparagine + 0.00309647 Co2+ + 0.352233 L-Valine + 0.211073 L-Threonine + 0.00309647 Calomide + 0.00309647 10-Formyltetrahydrofolate + 0.00309647 K+ + 0.00309647 Riboflavin + 0.0124335 dGTP + 0.00309647 Mg + 0.00309647 Spermidine + 0.241799 L-Isoleucine + 0.00309647 5-Methyltetrahydrofolate + 0.0124335 dCTP + 0.0196116 TTP + 0.00309647 Siroheme + 0.0250106 Bactoprenyl diphosphate + 0.00309647 Fe2+ + 0.00309647 fe3 + 0.00309647 ACP + 0.00309647 2-Demethylmenaquinone 8 + 0.0250106 core oligosaccharide lipid A + 0.00309647 Menaquinone 8 + 0.010648 phosphatidylethanolamine dioctadecanoyl + 0.010648 Phosphatidylglycerol dioctadecanoyl + 0.00309647 Ubiquinone-8 + 0.0250106 Peptidoglycan polymer (n subunits) + 0.010648 Diisoheptadecanoylphosphatidylethanolamine + 0.010648 Dianteisoheptadecanoylphosphatidylethanolamine + 0.010648 Diisoheptadecanoylphosphatidylglycerol + 0.010648 Dianteisoheptadecanoylphosphatidylglycerol + 0.010648 Stearoylcardiolipin (B. subtilis) + 0.010648 Isoheptadecanoylcardiolipin (B. subtilis) + 0.010648 Anteisoheptadecanoylcardiolipin (B. subtilis) + Protein biosynthesis + DNA replication + RNA transcription => 40 ADP + 39.9969 Phosphate + 0.484608 PPi + 40 H+ + 0.00309647 Dimethylbenzimidazole + 0.00309647 Cobinamide + Biomass + 0.00309647 apo-ACP + 0.0250106 Peptidoglycan polymer (n-1 subunits)